# Cardiolipin Biosynthesis CL(22:5(4Z,7Z,10Z,13Z,16Z)/20:5(5Z,8Z,11Z,14Z,17Z)/18:4(6Z,9Z,12Z,15Z)/20:2(11Z,14Z)) (SMP0338247)

Organism: Mus musculus
Category: Metabolite Pathway / Metabolic

## Summary
Cardiolipin (CL) is an important component of the inner mitochondrial membrane where it constitutes about 20% of the total lipid composition. It is essential for the optimal function of numerous enzymes that are involved in mitochondrial energy metabolism (Wikipedia). Cardiolipin biosynthesis occurs mainly in the mitochondria, but there also exists an alternative synthesis route for CDP-diacylglycerol that takes place in the endoplasmic reticulum. This second route may supplement this pathway. All membrane-localized enzymes are coloured dark green in the image. First, dihydroxyacetone phosphate (or glycerone phosphate) from glycolysis is used by the cytosolic enzyme glycerol-3-phosphate dehydrogenase [NAD(+)] to synthesize sn-glycerol 3-phosphate. Second, the mitochondrial outer membrane enzyme glycerol-3-phosphate acyltransferase esterifies an acyl-group to the sn-1 position of sn-glycerol 3-phosphate to form 1-acyl-sn-glycerol 3-phosphate (lysophosphatidic acid or LPA). Third, the enzyme 1-acyl-sn-glycerol-3-phosphate acyltransferase converts LPA into phosphatidic acid (PA or 1,2-diacyl-sn-glycerol 3-phosphate) by esterifying an acyl-group to the sn-2 position of the glycerol backbone. PA is then transferred to the inner mitochondrial membrane to continue cardiolipin synthesis. Fourth, magnesium-dependent phosphatidate cytidylyltransferase catalyzes the conversion of PA into CDP-diacylglycerol. Fifth, CDP-diacylglycerol--glycerol-3-phosphate 3-phosphatidyltransferase synthesizes phosphatidylglycerophosphate (PGP). Sixth, phosphatidylglycerophosphatase and protein-tyrosine phosphatase dephosphorylates PGP to form phosphatidylglycerol (PG). Last, cardiolipin synthase catalyzes the synthesis of cardiolipin by transferring a phosphatidyl group from a second CDP-diacylglycerol to PG. It requires a divalent metal cation cofactor.

## References
PMID 3027100, PMID 3755721, PMID 3015943, PMID 1721057, PMID 16682971, PMID 16141072